Peptide metabolism in Helicobacter pylori Hp A 4
Subsystem of AGORA2 Helicobacter pylori Hp A 4, a genome-scale metabolic model of Helicobacter pylori Hp A 4, version 2.01. It holds 18 reactions and 3 genes.
Reactions are grouped by the subsystem they have in other AGORA2 strains.

- L-alanyl-L-aspartate + H2O <-> L-alanine + L-aspartate in the cytoplasm. Hydrolysis of L-alanyl-L-aspartate (EC 3.4.11.23), encoded by DV56_RS09160 or WP_001018172.1 or DV56_RS06105.
- L-alanyl-L-glutamine + H2O <-> L-alanine + L-glutamine in the cytoplasm. Hydrolysis of L-alanyl-L-glutamine (EC 3.4.11.23), encoded by DV56_RS09160 or WP_001018172.1 or DV56_RS06105.
- L-alanyl-L-glutamate + H2O <-> L-alanine + L-glutamate in the cytoplasm. Hydrolysis of L-alanyl-L-glutamate (EC 3.4.11.23), encoded by WP_001018172.1 or DV56_RS09160 or DV56_RS06105.
- L-alanylglycine + H2O <-> L-alanine + Glycine in the cytoplasm. Hydrolysis of L-alanylglycine (EC 3.4.11.23), encoded by WP_001018172.1 or DV56_RS09160 or DV56_RS06105.
- L-alanyl-L-histidine + H2O <-> L-alanine + L-histidine in the cytoplasm. Hydrolysis of L-alanyl-L-histidine (EC 3.4.11.23), encoded by DV56_RS09160 or WP_001018172.1 or DV56_RS06105.
- L-alanyl-L-leucine + H2O <-> L-alanine + L-leucine in the cytoplasm. Hydrolysis of L-alanyl-L-leucine (EC 3.4.11.23), encoded by DV56_RS09160 or WP_001018172.1 or DV56_RS06105.
- L-alanyl-L-threonine + H2O <-> L-alanine + L-threonine in the cytoplasm. Hydrolysis of L-alanyl-L-threonine (EC 3.4.11.23), encoded by WP_001018172.1 or DV56_RS09160 or DV56_RS06105.
- H2O + L-methionyl-L-alanine <-> L-alanine + L-methionine in the cytoplasm. Hydrolysis of L-methionyl-L-alanine (EC 3.4.11.23), encoded by DV56_RS09160 or WP_001018172.1 or DV56_RS06105.
- Glycyl-L-methionine + H2O <-> Glycine + L-methionine in the cytoplasm. Hydrolysis of Glycyl-L-methionine (EC 3.4.11.23), encoded by WP_001018172.1 or DV56_RS09160 or DV56_RS06105.
- Glycyl-L-asparagine + H2O <-> L-asparagine + Glycine in the cytoplasm. Hydrolysis of Glycyl-L-asparagine (EC 3.4.11.23), encoded by DV56_RS09160 or WP_001018172.1 or DV56_RS06105.
- Glycyl-L-aspartate + H2O <-> L-aspartate + Glycine in the cytoplasm. Hydrolysis of Glycyl-L-aspartate (EC 3.4.11.23), encoded by WP_001018172.1 or DV56_RS09160 or DV56_RS06105.
- Glycyl-L-glutamine + H2O <-> L-glutamine + Glycine in the cytoplasm. Hydrolysis of Glycyl-L-glutamine (EC 3.4.11.23), encoded by DV56_RS09160 or WP_001018172.1 or DV56_RS06105.
- Glycyl-L-glutamate + H2O <-> L-glutamate + Glycine in the cytoplasm. Hydrolysis of Glycyl-L-glutamate (EC 3.4.11.23), encoded by DV56_RS09160 or WP_001018172.1 or DV56_RS06105.
- Glycylleucine + H2O <-> Glycine + L-leucine in the cytoplasm. Hydrolysis of Glycylleucine (EC 3.4.11.2), encoded by DV56_RS09160 or WP_001018172.1 or DV56_RS06105.
- Glycylphenylalanine + H2O <-> Glycine + L-phenylalanine in the cytoplasm. Hydrolysis of Glycylphenylalanine (EC 3.4.11.2), encoded by DV56_RS09160 or WP_001018172.1 or DV56_RS06105.
- Glycylproline + H2O <-> Glycine + L-proline in the cytoplasm. Hydrolysis of Prolylglycine (EC 3.4.13.18), encoded by WP_001018172.1 or DV56_RS09160 or DV56_RS06105.
- Glycyl-L-tyrosine + H2O <-> Glycine + L-tyrosine in the cytoplasm. Hydrolysis of Glycyl-L-tyrosine (EC 3.4.11.23), encoded by DV56_RS09160 or WP_001018172.1 or DV56_RS06105.
- Gly-Cys + H2O -> L-cysteine + Glycine in the cytoplasm. Gly-Cys aminopeptidase, encoded by DV56_RS09160 or WP_001018172.1 or DV56_RS06105.

Genes: DV56_RS09160, WP_001018172.1, DV56_RS06105